# Alanine, aspartate and glutamate metabolism - Yersinia pseudotuberculosis ATCC 6904
KEGG pathway ypq00250
Organism: Yersinia pseudotuberculosis ATCC 6904 (Prokaryotes > Bacteria > Enterobacteria > Yersinia)
Genes are placed on KEGG's reference pathway by orthology. The organism may not use every step.
Class: Metabolism > Amino acid metabolism

## GABA (gamma-Aminobutyrate) shunt (module M00027, partly present)
1) L-Glutamate => 4-Aminobutanoate. Reaction R00261. No gene is listed for this step.
2) 4-Aminobutanoate <=> Succinate semialdehyde. 4-Aminobutanoate + 2-Oxoglutarate <=> Succinate semialdehyde + L-Glutamate (R01648, EC 2.6.1.19). Catalysed by 4-aminobutyrate aminotransferase: gabT (DJ40_3731).
3) Succinate semialdehyde => Succinate. Succinate semialdehyde + NAD+ + H2O <=> Succinate + NADH + H+ (R00713, EC 1.2.1.16). Catalysed by succinate-semialdehyde dehydrogenase / glutarate-semialdehyde dehydrogenase: DJ40_2871, DJ40_907. Alternatively: Succinate semialdehyde + NADP+ + H2O <=> Succinate + NADPH + H+ (R00714, EC 1.2.1.16, 1.2.1.79). Catalysed by succinate-semialdehyde dehydrogenase / glutarate-semialdehyde dehydrogenase: DJ40_2871, DJ40_907.

## Further reactions
* L-Glutamate <=> Ammonia + 2-Oxoglutarate. L-Glutamate + NADP+ + H2O <=> 2-Oxoglutarate + Ammonia + NADPH + H+ (R00248, EC 1.4.1.13, 1.4.1.4). Catalysed by glutamate dehydrogenase (NADP+): gdhA (DJ40_2582); glutamate synthase (NADPH) large chain: gltB (DJ40_2917); glutamate synthase (NADPH) small chain: gltD (DJ40_2916).
* L-Glutamine + 2-Oxoglutarate => L-Glutamate. 2 L-Glutamate + NADP+ <=> L-Glutamine + 2-Oxoglutarate + NADPH + H+ (R00114, EC 1.4.1.13). Catalysed by glutamate synthase (NADPH) large chain: gltB; glutamate synthase (NADPH) small chain: gltD.
* L-Glutamate => L-Glutamine. ATP + L-Glutamate + Ammonia <=> ADP + Orthophosphate + L-Glutamine (R00253, EC 6.3.1.2). Catalysed by glutamine synthetase: glnA (DJ40_2398).
* L-Glutamine => Ammonia + L-Glutamate. L-Glutamine + H2O <=> L-Glutamate + Ammonia (R00256, EC 3.5.1.2, 6.3.5.5). Catalysed by glutaminase: glsA (DJ40_378), glsA (DJ40_3290); carbamoyl-phosphate synthase large subunit: carB (DJ40_1744); carbamoyl-phosphate synthase small subunit: carA (DJ40_1745).
* L-Glutamine => Carbamoyl phosphate. 2 ATP + L-Glutamine + HCO3- + H2O <=> 2 ADP + Orthophosphate + L-Glutamate + Carbamoyl phosphate (R00575, EC 6.3.5.5). Catalysed by carbamoyl-phosphate synthase large subunit: carB; carbamoyl-phosphate synthase small subunit: carA.
* 2-Oxoglutaramate => 2-Oxoglutarate. 2-Oxoglutaramate + H2O <=> 2-Oxoglutarate + Ammonia (R00269, EC 3.5.1.3). Catalysed by omega-amidase: DJ40_1493.
* L-Glutamine => D-Glucosamine 6-phosphate. L-Glutamine + D-Fructose 6-phosphate <=> L-Glutamate + D-Glucosamine 6-phosphate (R00768, EC 2.6.1.16). Catalysed by glutamine---fructose-6-phosphate transaminase (isomerizing): glmS (DJ40_2439).
* L-Glutamine => 5-Phosphoribosylamine. 5-Phosphoribosylamine + Diphosphate + L-Glutamate <=> L-Glutamine + 5-Phospho-alpha-D-ribose 1-diphosphate + H2O (R01072, EC 2.4.2.14). Catalysed by amidophosphoribosyltransferase: purF (DJ40_3932).
* (S)-1-Pyrroline-5-carboxylate <=> L-Glutamate. (S)-1-Pyrroline-5-carboxylate + NAD+ + 2 H2O <=> L-Glutamate + NADH + H+ (R00707, EC 1.2.1.88). Catalysed by RHH-type transcriptional regulator, proline utilization regulon repressor / proline dehydrogenase / delta 1-pyrroline-5-carboxylate dehydrogenase: putA (DJ40_499).
* (S)-1-Pyrroline-5-carboxylate <=> L-Glutamate. (S)-1-Pyrroline-5-carboxylate + NADP+ + 2 H2O <=> L-Glutamate + NADPH + H+ (R00708, EC 1.2.1.88). Catalysed by RHH-type transcriptional regulator, proline utilization regulon repressor / proline dehydrogenase / delta 1-pyrroline-5-carboxylate dehydrogenase: putA.
* L-Alanine <=> Pyruvate. L-Alanine + 2-Oxoglutarate <=> Pyruvate + L-Glutamate (R00258, EC 2.6.1.2). Catalysed by alanine-synthesizing transaminase: DJ40_3954.
* 2-Oxosuccinamate => Oxaloacetate. 2-Oxosuccinamate + H2O <=> Oxaloacetate + Ammonia (R00348, EC 3.5.1.3). Catalysed by omega-amidase: DJ40_1493.
* L-Aspartate <=> Oxaloacetate. L-Aspartate + 2-Oxoglutarate <=> Oxaloacetate + L-Glutamate (R00355, EC 2.6.1.1). Catalysed by aspartate aminotransferase: aspC (DJ40_791).
* L-Aspartate => Oxaloacetate. L-Aspartate + H2O + Oxygen <=> Oxaloacetate + Ammonia + Hydrogen peroxide (R00357, EC 1.4.3.16). Catalysed by L-aspartate oxidase: nadB (DJ40_3594).
* L-Aspartate => L-Asparagine. ATP + L-Aspartate + Ammonia <=> AMP + Diphosphate + L-Asparagine (R00483, EC 6.3.1.1). Catalysed by aspartate--ammonia ligase: asnA (DJ40_2424).
* L-Asparagine => L-Aspartate. L-Asparagine + H2O <=> L-Aspartate + Ammonia (R00485, EC 3.5.1.1). Catalysed by L-asparaginase: ansB (DJ40_816), ansA (DJ40_218).
* L-Aspartate => Fumarate. L-Aspartate <=> Fumarate + Ammonia (R00490, EC 4.3.1.1). Catalysed by aspartate ammonia-lyase: aspA (DJ40_2005).
* L-Aspartate <=> L-Asparagine. ATP + L-Aspartate + L-Glutamine + H2O <=> AMP + Diphosphate + L-Asparagine + L-Glutamate (R00578, EC 6.3.5.4). Catalysed by asparagine synthase (glutamine-hydrolysing): asnB (DJ40_1152).
* L-Aspartate => N6-(1,2-Dicarboxyethyl)-AMP. GTP + IMP + L-Aspartate <=> GDP + Orthophosphate + N6-(1,2-Dicarboxyethyl)-AMP (R01135, EC 6.3.4.4). Catalysed by adenylosuccinate synthase: purA (DJ40_1973).
* N6-(1,2-Dicarboxyethyl)-AMP => Fumarate. N6-(1,2-Dicarboxyethyl)-AMP <=> Fumarate + AMP (R01083, EC 4.3.2.2). Catalysed by adenylosuccinate lyase: purB (DJ40_4102).
* L-Aspartate => N-Carbamoyl-L-aspartate. Carbamoyl phosphate + L-Aspartate <=> Orthophosphate + N-Carbamoyl-L-aspartate (R01397, EC 2.1.3.2). Catalysed by aspartate carbamoyltransferase catalytic subunit: pyrB (DJ40_2887); aspartate carbamoyltransferase regulatory subunit: pyrI (DJ40_2886).
* L-Aspartate => N-(L-Arginino)succinate. ATP + L-Citrulline + L-Aspartate <=> AMP + Diphosphate + N-(L-Arginino)succinate (R01954, EC 6.3.4.5). Catalysed by argininosuccinate synthase: argG (DJ40_632).
* N-(L-Arginino)succinate => Fumarate. N-(L-Arginino)succinate <=> Fumarate + L-Arginine (R01086, EC 4.3.2.1). Catalysed by argininosuccinate lyase: argH (DJ40_2312).

## Compounds on the reference map, across all species
Ammonia; Pyruvate; L-Glutamate; 2-Oxoglutarate; Oxaloacetate; L-Alanine; Succinate; L-Aspartate; L-Glutamine; Fumarate; L-Asparagine; Citrate; Carbamoyl phosphate; Succinate semialdehyde; 4-Aminobutanoate; D-Glucosamine 6-phosphate; D-Aspartate; N-Carbamoyl-L-aspartate; 2-Oxoglutaramate; N-Acetyl-L-aspartate; 2-Oxosuccinamate; 5-Phosphoribosylamine; N-(L-Arginino)succinate; N6-(1,2-Dicarboxyethyl)-AMP; (S)-1-Pyrroline-5-carboxylate; N-Acetylaspartylglutamate; beta-Citryl-L-glutamate; N-Acetylaspartylglutamylglutamate

## Related pathways
* Glycolysis / Gluconeogenesis; Citrate cycle (TCA cycle); Arginine biosynthesis; Purine metabolism; Pyrimidine metabolism; Glycine, serine and threonine metabolism; Monobactam biosynthesis; Lysine biosynthesis; Arginine and proline metabolism; Histidine metabolism; beta-Alanine metabolism; Cyanoamino acid metabolism; D-Amino acid metabolism; Glutathione metabolism; Amino sugar and nucleotide sugar metabolism; Pyruvate metabolism; Glyoxylate and dicarboxylate metabolism; Butanoate metabolism; C5-Branched dibasic acid metabolism; Nicotinate and nicotinamide metabolism; Pantothenate and CoA biosynthesis; Porphyrin metabolism; Nitrogen metabolism
